One subsystem of EMBL GEMs Campylobacter sputorum bv faecalis CCUG 20703, a genome-scale metabolic model of Campylobacter sputorum bv faecalis CCUG 20703: 90 reactions and 22 genes.
The model file names no subsystems; reactions are grouped by the subsystem or pathway that their identifiers have in BiGG, VMH, KEGG or MetaCyc, so a group may be only a fragment of its pathway.

reaction | equation | compartment | EC | gene rule | PMID
3-oxoacyl-[acyl-carrier-protein] reductase (n-C4:0) | Acetoacetyl-ACP + H+ + Nicotinamide adenine dinucleotide phosphate - reduced <=> (3R)-3-Hydroxyacyl-[acyl-carrier protein] + Nicotinamide adenine dinucleotide phosphate | cytosol | 1.1.1.100 | WP_089188662.1 | -
3-hydroxyacyl-[acyl-carrier-protein] dehydratase (n-C4:0) | (3R)-3-Hydroxyacyl-[acyl-carrier protein] => But-2-enoyl-[acyl-carrier protein] + H2O | cytosol | 4.2.1.58 | WP_089182077.1 | -
Enoyl-[acyl-carrier-protein] reductase (NADH) (n-C4:0) | But-2-enoyl-[acyl-carrier protein] + H+ + Nicotinamide adenine dinucleotide - reduced => Butyryl-ACP (n-C4:0ACP) + Nicotinamide adenine dinucleotide | cytosol | 2.3.1.- | - | -
3-oxoacyl-[acyl-carrier-protein] synthase (n-C6:0) | Butyryl-ACP (n-C4:0ACP) + H+ + Malonyl-[acyl-carrier protein] => 3-Oxohexanoyl-[acyl-carrier protein] + Acyl carrier protein + CO2 | cytosol | 2.3.1.86 | WP_089188609.1 | -
3-oxoacyl-[acyl-carrier-protein] reductase (n-C6:0) | 3-Oxohexanoyl-[acyl-carrier protein] + H+ + Nicotinamide adenine dinucleotide phosphate - reduced <=> (R)-3-Hydroxyhexanoyl-[acyl-carrier protein] + Nicotinamide adenine dinucleotide phosphate | cytosol | 2.3.1.86 | WP_089188662.1 | -
3-hydroxyacyl-[acyl-carrier-protein] dehydratase (n-C6:0) | (R)-3-Hydroxyhexanoyl-[acyl-carrier protein] => H2O + Trans-Hex-2-enoyl-[acyl-carrier protein] | cytosol | 4.2.1.59 | WP_089182077.1 | -
Enoyl-[acyl-carrier-protein] reductase (NADH) (n-C6:0) | H+ + Nicotinamide adenine dinucleotide - reduced + Trans-Hex-2-enoyl-[acyl-carrier protein] => Hexanoyl-ACP (n-C6:0ACP) + Nicotinamide adenine dinucleotide | cytosol | 2.3.1.- | - | -
3-oxoacyl-[acyl-carrier-protein] synthase (n-C8:0) | H+ + Hexanoyl-ACP (n-C6:0ACP) + Malonyl-[acyl-carrier protein] => 3-Oxooctanoyl-[acyl-carrier protein] + Acyl carrier protein + CO2 | cytosol | 2.3.1.86 | WP_089188609.1 | -
3-oxoacyl-[acyl-carrier-protein] reductase (n-C8:0) | 3-Oxooctanoyl-[acyl-carrier protein] + H+ + Nicotinamide adenine dinucleotide phosphate - reduced <=> (R)-3-Hydroxyoctanoyl-[acyl-carrier protein] + Nicotinamide adenine dinucleotide phosphate | cytosol | 2.3.1.86 | WP_089188662.1 | -
3-hydroxyacyl-[acyl-carrier-protein] dehydratase (n-C8:0) | (R)-3-Hydroxyoctanoyl-[acyl-carrier protein] => H2O + Trans-Oct-2-enoyl-[acyl-carrier protein] | cytosol | 4.2.1.59 | WP_089182077.1 | -
Enoyl-[acyl-carrier-protein] reductase (NADPH) (n-C8:0) | H+ + Nicotinamide adenine dinucleotide phosphate - reduced + Trans-Oct-2-enoyl-[acyl-carrier protein] => Nicotinamide adenine dinucleotide phosphate + Octanoyl-ACP (n-C8:0ACP) | cytosol | 2.3.1.86 | - | -
3-oxoacyl-[acyl-carrier-protein] synthase (n-C10:0) | H+ + Malonyl-[acyl-carrier protein] + Octanoyl-ACP (n-C8:0ACP) => 3-Oxodecanoyl-[acyl-carrier protein] + Acyl carrier protein + CO2 | cytosol | 2.3.1.86 | WP_089188609.1 | -
3-oxoacyl-[acyl-carrier-protein] reductase (n-C10:0) | 3-Oxodecanoyl-[acyl-carrier protein] + H+ + Nicotinamide adenine dinucleotide phosphate - reduced <=> (R)-3-Hydroxydecanoyl-[acyl-carrier protein] + Nicotinamide adenine dinucleotide phosphate | cytosol | 2.3.1.86 | WP_089188662.1 | -
3-hydroxyacyl-[acyl-carrier-protein] dehydratase (n-C10:0) | (R)-3-Hydroxydecanoyl-[acyl-carrier protein] => H2O + Trans-Dec-2-enoyl-[acyl-carrier protein] | cytosol | 4.2.1.59 | WP_089182077.1 | -
Enoyl-[acyl-carrier-protein] reductase (NADPH) (n-C10:0) | H+ + Nicotinamide adenine dinucleotide phosphate - reduced + Trans-Dec-2-enoyl-[acyl-carrier protein] => Decanoyl-ACP (n-C10:0ACP) + Nicotinamide adenine dinucleotide phosphate | cytosol | 2.3.1.86 | - | -
3-oxoacyl-[acyl-carrier-protein] synthase (n-C12:0) | Decanoyl-ACP (n-C10:0ACP) + H+ + Malonyl-[acyl-carrier protein] => 3-Oxododecanoyl-[acyl-carrier protein] + Acyl carrier protein + CO2 | cytosol | 2.3.1.86 | WP_089188609.1 | -
3-oxoacyl-[acyl-carrier-protein] reductase (n-C12:0) | 3-Oxododecanoyl-[acyl-carrier protein] + H+ + Nicotinamide adenine dinucleotide phosphate - reduced <=> (R)-3-Hydroxydodecanoyl-[acyl-carrier protein] + Nicotinamide adenine dinucleotide phosphate | cytosol | 2.3.1.86 | WP_089188662.1 | -
3-hydroxyacyl-[acyl-carrier-protein] dehydratase (n-C12:0) | (R)-3-Hydroxydodecanoyl-[acyl-carrier protein] => H2O + Trans-Dodec-2-enoyl-[acyl-carrier protein] | cytosol | 4.2.1.59 | WP_089182077.1 | -
Enoyl-[acyl-carrier-protein] reductase (NADPH) (n-C12:0) | H+ + Nicotinamide adenine dinucleotide phosphate - reduced + Trans-Dodec-2-enoyl-[acyl-carrier protein] => Dodecanoyl-ACP (n-C12:0ACP) + Nicotinamide adenine dinucleotide phosphate | cytosol | 2.3.1.86 | - | -
3-oxoacyl-[acyl-carrier-protein] synthase (n-C14:0) | Dodecanoyl-ACP (n-C12:0ACP) + H+ + Malonyl-[acyl-carrier protein] => 3-Oxotetradecanoyl-[acyl-carrier protein] + Acyl carrier protein + CO2 | cytosol | 2.3.1.86 | WP_089188609.1 | -
3-oxoacyl-[acyl-carrier-protein] reductase (n-C14:0) | 3-Oxotetradecanoyl-[acyl-carrier protein] + H+ + Nicotinamide adenine dinucleotide phosphate - reduced <=> (R)-3-Hydroxytetradecanoyl-[acyl-carrier protein] + Nicotinamide adenine dinucleotide phosphate | cytosol | 2.3.1.86 | WP_089188662.1 | -
3-hydroxyacyl-[acyl-carrier-protein] dehydratase (n-C14:0) | (R)-3-Hydroxytetradecanoyl-[acyl-carrier protein] => H2O + Trans-Tetradec-2-enoyl-[acyl-carrier protein] | cytosol | 4.2.1.59 | WP_089182077.1 | -
Enoyl-[acyl-carrier-protein] reductase (NADPH) (n-C14:0) | H+ + Nicotinamide adenine dinucleotide phosphate - reduced + Trans-Tetradec-2-enoyl-[acyl-carrier protein] => Myristoyl-ACP (n-C14:0ACP) + Nicotinamide adenine dinucleotide phosphate | cytosol | 2.3.1.86 | - | -
3-oxoacyl-[acyl-carrier-protein] synthase (n-C16:0) | H+ + Malonyl-[acyl-carrier protein] + Myristoyl-ACP (n-C14:0ACP) => 3-Oxohexadecanoyl-[acyl-carrier protein] + Acyl carrier protein + CO2 | cytosol | 2.3.1.86 | WP_089188609.1 | -
3-oxoacyl-[acyl-carrier-protein] reductase (n-C16:0) | 3-Oxohexadecanoyl-[acyl-carrier protein] + H+ + Nicotinamide adenine dinucleotide phosphate - reduced <=> R-3-hydroxypalmitoyl-[acyl-carrier protein] + Nicotinamide adenine dinucleotide phosphate | cytosol | 2.3.1.86 | WP_089188662.1 | -
3-hydroxyacyl-[acyl-carrier-protein] dehydratase (n-C16:0) | R-3-hydroxypalmitoyl-[acyl-carrier protein] => H2O + Trans-Hexadec-2-enoyl-[acyl-carrier protein] | cytosol | 4.2.1.59 | WP_089182077.1 | -
Enoyl-[acyl-carrier-protein] reductase (NADPH) (n-C16:0) | H+ + Nicotinamide adenine dinucleotide phosphate - reduced + Trans-Hexadec-2-enoyl-[acyl-carrier protein] => Nicotinamide adenine dinucleotide phosphate + Palmitoyl-ACP (n-C16:0ACP) | cytosol | 1.3.1.10 | - | -
3-oxoacyl-[acyl-carrier-protein] synthase (n-C18:0) | H+ + Malonyl-[acyl-carrier protein] + Palmitoyl-ACP (n-C16:0ACP) => 3-Oxooctadecanoyl-[acyl-carrier protein] + Acyl carrier protein + CO2 | cytosol | 2.3.1.41 | WP_089188609.1 | -
3-oxoacyl-[acyl-carrier-protein] reductase (n-C18:0) | 3-Oxooctadecanoyl-[acyl-carrier protein] + H+ + Nicotinamide adenine dinucleotide phosphate - reduced <=> (R)-3-Hydroxyoctadecanoyl-[acyl-carrier protein] + Nicotinamide adenine dinucleotide phosphate | cytosol | 1.1.1.100 | WP_089188662.1 | -
3-hydroxyacyl-[acyl-carrier-protein] dehydratase (n-C18:0) | (R)-3-Hydroxyoctadecanoyl-[acyl-carrier protein] => H2O + Trans-octadec-2-enoyl-[acyl-carrier protein] | cytosol | 4.2.1.61 | WP_089182077.1 | -
Enoyl-[acyl-carrier-protein] reductase (NADPH) (n-C18:0) | H+ + Nicotinamide adenine dinucleotide phosphate - reduced + Trans-octadec-2-enoyl-[acyl-carrier protein] => Nicotinamide adenine dinucleotide phosphate + Octadecanoyl-ACP (n-C18:0ACP) | cytosol | 1.3.1.10 | - | -
Acyl-[acyl-carrier-protein] synthetase (n-C14:0) | Acyl carrier protein + ATP + Tetradecanoate (n-C14:0) => AMP + Myristoyl-ACP (n-C14:0ACP) + Diphosphate | cytosol | 6.2.1.20 | WP_089187857.1 or WP_089188671.1 or (WP_033916139.1 and WP_089188671.1) | -
Acyl-[acyl-carrier-protein] synthetase  (n-C14:1) | Acyl carrier protein + ATP + Tetradecenoate (n-C14:1) => AMP + Diphosphate + Cis-tetradec-7-enoyl-[acyl-carrier protein] (n-C14:1) | cytosol | 6.2.1.20 | WP_089187857.1 or WP_089188671.1 or (WP_033916139.1 and WP_089188671.1) | -
3-oxoacyl-[acyl-carrier-protein] synthase (n-C16:1) | H+ + Malonyl-[acyl-carrier protein] + Cis-tetradec-7-enoyl-[acyl-carrier protein] (n-C14:1) => 3-oxo-cis-palm-9-eoyl-[acyl-carrier protein] + Acyl carrier protein + CO2 | cytosol | 2.3.1.41 | WP_089188609.1 | -
3-oxoacyl-[acyl-carrier-protein] reductase (n-C16:1) | 3-oxo-cis-palm-9-eoyl-[acyl-carrier protein] + H+ + Nicotinamide adenine dinucleotide phosphate - reduced => (R)-3-hydroxy-cis-palm-9-eoyl-[acyl-carrier protein] + Nicotinamide adenine dinucleotide phosphate | cytosol | 1.1.1.100 | WP_089188662.1 | -
3-hydroxyacyl-[acyl-carrier-protein] dehydratase (n-C16:1) | (R)-3-hydroxy-cis-palm-9-eoyl-[acyl-carrier protein] => H2O + Trans-3-cis-9-palmitoleoyl-[acyl-carrier protein] | cytosol | 4.2.1.61 | WP_089182077.1 | -
Enoyl-[acyl-carrier-protein] reductase (NADPH) (n-C16:1) | H+ + Nicotinamide adenine dinucleotide phosphate - reduced + Trans-3-cis-9-palmitoleoyl-[acyl-carrier protein] => Cis-hexadec-9-enoyl-[acyl-carrier protein] (n-C16:1) + Nicotinamide adenine dinucleotide phosphate | cytosol | 1.3.1.10 | - | -
3-oxoacyl-[acyl-carrier-protein] synthase (n-C18:1) | H+ + Cis-hexadec-9-enoyl-[acyl-carrier protein] (n-C16:1) + Malonyl-[acyl-carrier protein] => 3-oxo-cis-vacc-11-enoyl-[acyl-carrier protein] + Acyl carrier protein + CO2 | cytosol | 2.3.1.179 | WP_089188609.1 | -
3-oxoacyl-[acyl-carrier-protein] reductase (n-C18:1) | 3-oxo-cis-vacc-11-enoyl-[acyl-carrier protein] + H+ + Nicotinamide adenine dinucleotide phosphate - reduced => (R)-3-hydroxy-cis-vacc-11-enoyl-[acyl-carrier protein] + Nicotinamide adenine dinucleotide phosphate | cytosol | 1.1.1.100 | WP_089188662.1 | -
3-hydroxyacyl-[acyl-carrier-protein] dehydratase (n-C18:1) | (R)-3-hydroxy-cis-vacc-11-enoyl-[acyl-carrier protein] => H2O + Trans-3-cis-11-vacceoyl-[acyl-carrier protein] | cytosol | 4.2.1.61 | WP_089182077.1 | -
Enoyl-[acyl-carrier-protein] reductase (NADPH) (n-C18:1) | H+ + Nicotinamide adenine dinucleotide phosphate - reduced + Trans-3-cis-11-vacceoyl-[acyl-carrier protein] => Nicotinamide adenine dinucleotide phosphate + Cis-octadec-11-enoyl-[acyl-carrier protein] (n-C18:1) | cytosol | 1.3.1.10 | - | -
Acyl-[acyl-carrier-protein] synthetase  (n-C16:0) | Acyl carrier protein + ATP + Hexadecanoate (n-C16:0) => AMP + Palmitoyl-ACP (n-C16:0ACP) + Diphosphate | cytosol | 6.2.1.20 | WP_089187857.1 or WP_089188671.1 or (WP_033916139.1 and WP_089188671.1) | -
Acyl-[acyl-carrier-protein] synthetase  (n-C16:1) | Acyl carrier protein + ATP + Hexadecenoate (n-C16:1) => AMP + Cis-hexadec-9-enoyl-[acyl-carrier protein] (n-C16:1) + Diphosphate | cytosol | - | WP_089187857.1 or WP_089188671.1 or (WP_033916139.1 and WP_089188671.1) | -
Acyl-[acyl-carrier-protein] synthetase  (n-C18:1) | Acyl carrier protein + ATP + Octadecenoate (n-C18:1) => AMP + Cis-octadec-11-enoyl-[acyl-carrier protein] (n-C18:1) + Diphosphate | cytosol | - | WP_089187857.1 or WP_089188671.1 or (WP_033916139.1 and WP_089188671.1) | -
Acyl-[acyl-carrier-protein] synthetase  (n-C18:0) | Acyl carrier protein + ATP + Octadecanoate (n-C18:0) => AMP + Octadecanoyl-ACP (n-C18:0ACP) + Diphosphate | cytosol | 6.2.1.20 | WP_089187857.1 or (WP_033916139.1 and WP_089188671.1) | -
Acyl-[acyl-carrier-protein] synthetase  (n-C12:0) | Acyl carrier protein + ATP + Dodecanoate (n-C12:0) => AMP + Dodecanoyl-ACP (n-C12:0ACP) + Diphosphate | cytosol | 6.2.1. | WP_089187857.1 or (WP_033916139.1 and WP_089188671.1) | -
Acyl-[acyl-carrier-protein] synthetase  (n-C10:0) | Acyl carrier protein + ATP + Decanoate (n-C10:0) => AMP + Decanoyl-ACP (n-C10:0ACP) + Diphosphate | cytosol | 6.2.1.20 | WP_089187857.1 or (WP_033916139.1 and WP_089188671.1) | -
Fatty-acyl-ACP hydrolase | Decanoyl-ACP (n-C10:0ACP) + H2O => Acyl carrier protein + Decanoate (n-C10:0) + H+ | cytosol | 3.1.2.21 | - | -
Acyl-[acyl-carrier-protein] synthetase  (n-C8:0) | Acyl carrier protein + ATP + Octanoate (n-C8:0) => AMP + Octanoyl-ACP (n-C8:0ACP) + Diphosphate | cytosol | 6.2.1. | WP_089187857.1 or (WP_033916139.1 and WP_089188671.1) | -
Fatty-acyl-ACP hydrolase | H2O + Octanoyl-ACP (n-C8:0ACP) => Acyl carrier protein + H+ + Octanoate (n-C8:0) | cytosol | 3.1.2.21 | - | -
Trans-2-decenoyl-ACP isomerase | Trans-Dec-2-enoyl-[acyl-carrier protein] <=> Cis-dec-3-enoyl-[acyl-carrier protein] (n-C10:1) | cytosol | - | WP_089182077.1 | -
3-oxoacyl-[acyl-carrier-protein] synthase (n-C12:1) | Cis-dec-3-enoyl-[acyl-carrier protein] (n-C10:1) + H+ + Malonyl-[acyl-carrier protein] => 3-oxo-cis-dodec-5-enoyl-[acyl-carrier protein] + Acyl carrier protein + CO2 | cytosol | 2.3.1.41 | WP_089188609.1 | -
3-oxoacyl-[acyl-carrier-protein] reductase (n-C12:1) | 3-oxo-cis-dodec-5-enoyl-[acyl-carrier protein] + H+ + Nicotinamide adenine dinucleotide phosphate - reduced => (R)-3-hydroxy-cis-dodec-5-enoyl-[acyl-carrier protein] + Nicotinamide adenine dinucleotide phosphate | cytosol | 1.1.1.100 | WP_089188662.1 | -
3-hydroxyacyl-[acyl-carrier-protein] dehydratase (n-C12:1) | (R)-3-hydroxy-cis-dodec-5-enoyl-[acyl-carrier protein] => H2O + Trans-3-cis-5-dodecenoyl-[acyl-carrier protein] | cytosol | 4.2.1.61 | WP_089182077.1 | -
Enoyl-[acyl-carrier-protein] reductase (NADPH) (n-C12:1) | H+ + Nicotinamide adenine dinucleotide phosphate - reduced + Trans-3-cis-5-dodecenoyl-[acyl-carrier protein] => Cis-dodec-5-enoyl-[acyl-carrier protein] (n-C12:1) + Nicotinamide adenine dinucleotide phosphate | cytosol | 1.3.1.10 | - | -
3-oxoacyl-[acyl-carrier-protein] synthase (n-C14:1) | Cis-dodec-5-enoyl-[acyl-carrier protein] (n-C12:1) + H+ + Malonyl-[acyl-carrier protein] => 3-oxo-cis-myristol-7-eoyl-[acyl-carrier protein] + Acyl carrier protein + CO2 | cytosol | 2.3.1.41 | WP_089188609.1 | -
3-oxoacyl-[acyl-carrier-protein] reductase (n-C14:1) | 3-oxo-cis-myristol-7-eoyl-[acyl-carrier protein] + H+ + Nicotinamide adenine dinucleotide phosphate - reduced => (R)-3-hydroxy-cis-myristol-7-eoyl-[acyl-carrier protein] + Nicotinamide adenine dinucleotide phosphate | cytosol | 1.1.1.100 | WP_089188662.1 | -
3-hydroxyacyl-[acyl-carrier-protein] dehydratase (n-C14:1) | (R)-3-hydroxy-cis-myristol-7-eoyl-[acyl-carrier protein] => H2O + Trans-3-cis-7-myristoleoyl-[acyl-carrier protein] | cytosol | 4.2.1.61 | WP_089182077.1 | -
Enoyl-[acyl-carrier-protein] reductase (NADPH) (n-C14:1) | H+ + Nicotinamide adenine dinucleotide phosphate - reduced + Trans-3-cis-7-myristoleoyl-[acyl-carrier protein] => Nicotinamide adenine dinucleotide phosphate + Cis-tetradec-7-enoyl-[acyl-carrier protein] (n-C14:1) | cytosol | 1.3.1.10 | - | -
D-alanine-D-alanine ligase (reversible) | 2 D-Alanine + ATP <=> ADP + D-Alanyl-D-alanine + H+ + Phosphate | cytosol | 6.3.2.4 | WP_089187626.1 | -
UDP-N-acetylmuramoyl-L-alanyl-D-glutamyl-meso-2,6-diaminopimeloyl-D-alanyl-D-alanine synthetase | D-Alanyl-D-alanine + ATP + UDP-N-acetylmuramoyl-L-alanyl-D-gamma-glutamyl-meso-2,6-diaminopimelate => ADP + H+ + Phosphate + UDP-N-acetylmuramoyl-L-alanyl-D-glutamyl-meso-2,6-diaminopimeloyl-D-alanyl-D-alanine | cytosol | 6.3.2.10 | WP_089187627.1 | -
Phospho-N-acetylmuramoyl-pentapeptide-transferase (meso-2,6-diaminopimelate) | Undecaprenyl phosphate + UDP-N-acetylmuramoyl-L-alanyl-D-glutamyl-meso-2,6-diaminopimeloyl-D-alanyl-D-alanine => Undecaprenyl-diphospho-N-acetylmuramoyl-L-alanyl-D-glutamyl-meso-2,6-diaminopimeloyl-D-alanyl-D-alanine + UMP | cytosol | 2.7.8.13 | WP_089188202.1 | -
UDP-N-acetylglucosamine-N-acetylmuramyl-(pentapeptide)pyrophosphoryl-undecaprenol N-acetylglucosamine transferase | UDP-N-acetyl-D-glucosamine + Undecaprenyl-diphospho-N-acetylmuramoyl-L-alanyl-D-glutamyl-meso-2,6-diaminopimeloyl-D-alanyl-D-alanine => H+ + Undecaprenyl-diphospho-N-acetylmuramoyl-(N-acetylglucosamine)-L-ala-D-glu-meso-2,6-diaminopimeloyl-D-ala-D-ala + UDP | cytosol | 2.4.1.227 | WP_089188164.1 | -
PBP substrate translocator | Undecaprenyl-diphospho-N-acetylmuramoyl-(N-acetylglucosamine)-L-ala-D-glu-meso-2,6-diaminopimeloyl-D-ala-D-ala [cytosol] <=> Undecaprenyl-diphospho-N-acetylmuramoyl-(N-acetylglucosamine)-L-ala-D-glu-meso-2,6-diaminopimeloyl-D-ala-D-ala [extracellular space] | several | - | - | -
Fatty-acid-CoA ligase (dodecanoate transport via vectoral Co-A coupling) | ATP [cytosol] + Coenzyme A [cytosol] + Dodecanoate (n-C12:0) [periplasm] + H+ [periplasm] => AMP [cytosol] + Dodecanoyl-CoA (n-C12:0CoA) [cytosol] + H+ [cytosol] + Diphosphate [cytosol] | several | - | WP_089188663.1 | -
Fatty-acid-CoA ligase (tetradecanoate transport via vectoral Co-A coupling) | ATP [cytosol] + Coenzyme A [cytosol] + H+ [periplasm] + Tetradecanoate (n-C14:0) [periplasm] => AMP [cytosol] + H+ [cytosol] + Diphosphate [cytosol] + Tetradecanoyl-CoA (n-C14:0CoA) [cytosol] | several | - | WP_089188663.1 | -
Fatty-acid-CoA thioesterase (tetradecanoate) | H2O + Tetradecanoyl-CoA (n-C14:0CoA) => Coenzyme A + H+ + Tetradecanoate (n-C14:0) | cytosol | 3.1.2.2 | WP_089182467.1 | -
Fatty-acid-CoA ligase (tetradecenoate transport via vectoral Co-A coupling) | ATP [cytosol] + Coenzyme A [cytosol] + H+ [periplasm] + Tetradecenoate (n-C14:1) [periplasm] => AMP [cytosol] + H+ [cytosol] + Diphosphate [cytosol] + Tetradecenoyl-CoA (n-C14:1CoA) [cytosol] | several | - | WP_089188663.1 | -
Fatty-acid-CoA thioesterase (tetradecenoate) | H2O + Tetradecenoyl-CoA (n-C14:1CoA) => Coenzyme A + H+ + Tetradecenoate (n-C14:1) | cytosol | - | - | -
Fatty-acid-CoA ligase (hexadecanoate transport via vectoral Co-A coupling) | ATP [cytosol] + Coenzyme A [cytosol] + H+ [periplasm] + Hexadecanoate (n-C16:0) [periplasm] => AMP [cytosol] + H+ [cytosol] + Palmitoyl-CoA (n-C16:0CoA) [cytosol] + Diphosphate [cytosol] | several | - | WP_089188663.1 | -
Fatty-acid-CoA thioesterase (hexadecanoate) | H2O + Palmitoyl-CoA (n-C16:0CoA) => Coenzyme A + H+ + Hexadecanoate (n-C16:0) | cytosol | 3.1.2.22 | WP_089182467.1 | -
Fatty-acid-CoA ligase (hexadecenoate transport via vectoral Co-A coupling) | ATP [cytosol] + Coenzyme A [cytosol] + H+ [periplasm] + Hexadecenoate (n-C16:1) [periplasm] => AMP [cytosol] + H+ [cytosol] + Hexadecenoyl-CoA (n-C16:1CoA) [cytosol] + Diphosphate [cytosol] | several | - | WP_089188663.1 | -
Fatty-acid-CoA thioesterase (hexadecenoate) | H2O + Hexadecenoyl-CoA (n-C16:1CoA) => Coenzyme A + H+ + Hexadecenoate (n-C16:1) | cytosol | - | WP_089182467.1 | -
Fatty-acid-CoA ligase (octadecanoate transport via vectoral Co-A coupling) | ATP [cytosol] + Coenzyme A [cytosol] + H+ [periplasm] + Octadecanoate (n-C18:0) [periplasm] => AMP [cytosol] + H+ [cytosol] + Diphosphate [cytosol] + Stearoyl-CoA (n-C18:0CoA) [cytosol] | several | - | WP_089188663.1 | -
Fatty-acid-CoA ligase (octadecenoate transport via vectoral Co-A coupling) | ATP [cytosol] + Coenzyme A [cytosol] + H+ [periplasm] + Octadecenoate (n-C18:1) [periplasm] => AMP [cytosol] + H+ [cytosol] + Octadecenoyl-CoA (n-C18:1CoA) [cytosol] + Diphosphate [cytosol] | several | - | WP_089188663.1 | -
Fatty-acid-CoA thioesterase (octadecenoate) | H2O + Octadecenoyl-CoA (n-C18:1CoA) => Coenzyme A + H+ + Octadecenoate (n-C18:1) | cytosol | - | - | -
Fatty-acid-CoA ligase (hexanoate transport via vectoral Co-A coupling) | ATP [cytosol] + Coenzyme A [cytosol] + H+ [periplasm] + Hexanoate (n-C6:0) [periplasm] => AMP [cytosol] + H+ [cytosol] + Hexanoyl-CoA (n-C6:0CoA) [cytosol] + Diphosphate [cytosol] | several | - | WP_089188663.1 | -
Fatty-acid-CoA thioesterase (hexanoate) | H2O + Hexanoyl-CoA (n-C6:0CoA) => Coenzyme A + H+ + Hexanoate (n-C6:0) | cytosol | - | - | -
Glucosamine-1-phosphate N-acetyltransferase | Acetyl-CoA + D-Glucosamine 1-phosphate => N-Acetyl-D-glucosamine 1-phosphate + Coenzyme A + H+ | cytosol | 2.3.1.157 | WP_089188094.1 | -
UDP-N-acetylglucosamine diphosphorylase | N-Acetyl-D-glucosamine 1-phosphate + H+ + UTP => Diphosphate + UDP-N-acetyl-D-glucosamine | cytosol | 2.7.7.23 | WP_089188094.1 | -
UDP-N-acetylglucosamine 1-carboxyvinyltransferase | Phosphoenolpyruvate + UDP-N-acetyl-D-glucosamine => Phosphate + UDP-N-acetyl-3-O-(1-carboxyvinyl)-D-glucosamine | cytosol | 2.5.1.7 | WP_089188333.1 | -
UDP-N-acetylenolpyruvoylglucosamine reductase | H+ + Nicotinamide adenine dinucleotide phosphate - reduced + UDP-N-acetyl-3-O-(1-carboxyvinyl)-D-glucosamine => Nicotinamide adenine dinucleotide phosphate + UDP-N-acetylmuramate | cytosol | 1.3.1.98 | WP_089188622.1 | -
UDP-N-acetylmuramoyl-L-alanine synthetase | L-Alanine + ATP + UDP-N-acetylmuramate => ADP + H+ + Phosphate + UDP-N-acetylmuramoyl-L-alanine | cytosol | 6.3.2.8 | WP_089188268.1 | -
UDP-N-acetylmuramoyl-L-alanyl-D-glutamate synthetase | ATP + D-Glutamate + UDP-N-acetylmuramoyl-L-alanine => ADP + H+ + Phosphate + UDP-N-acetylmuramoyl-L-alanyl-D-glutamate | cytosol | 6.3.2.9 | WP_089188203.1 | -
UDP-N-acetylmuramoyl-L-alanyl-D-glutamyl-meso-2,6-diaminopimelate synthetase | Meso-2,6-Diaminoheptanedioate + ATP + UDP-N-acetylmuramoyl-L-alanyl-D-glutamate => ADP + H+ + Phosphate + UDP-N-acetylmuramoyl-L-alanyl-D-gamma-glutamyl-meso-2,6-diaminopimelate | cytosol | 6.3.2.13 | WP_089188726.1 | -
UTP-glucose-1-phosphate uridylyltransferase (irreversible) | D-Glucose 1-phosphate + H+ + UTP => Diphosphate + UDPglucose | cytosol | 2.7.7.9 | WP_089182263.1 | -
UDPglucose 6-dehydrogenase | H2O + 2 Nicotinamide adenine dinucleotide + UDPglucose => 3 H+ + 2 Nicotinamide adenine dinucleotide - reduced + UDP-D-glucuronate | cytosol | 1.1.1.22 | - | -
Glutamine-fructose-6-phosphate transaminase | D-Fructose 6-phosphate + L-Glutamine => D-Glucosamine 6-phosphate + L-Glutamate | cytosol | 2.6.1.16 | WP_089182241.1 | -
Phosphoglucosamine mutase | D-Glucosamine 1-phosphate <=> D-Glucosamine 6-phosphate | cytosol | 5.4.2.10 | WP_089187737.1 | -
Undecaprenyl-diphosphatase | H2O + Undecaprenyl diphosphate => H+ + Phosphate + Undecaprenyl phosphate | cytosol | - | WP_089187997.1 | -

Subsystem: Cell Envelope Biosynthesis